Fructose and mannose metabolism in an organism or community that the file does not name
Subsystem of B_uniformis_HM_715 (behzadk/ParaGEM), a genome-scale metabolic model of an organism or community that the file does not name. It holds 3 reactions and 2 genes.
The model file names no subsystems; reactions are grouped by the subsystem or pathway that their identifiers have in BiGG, VMH, KEGG or MetaCyc, so a group may be only a fragment of its pathway.

reaction | equation | compartment | EC | gene rule | PMID
Mannose 1 phosphate guanylyltransferase | GTP + H+ + D-Mannose 1-phosphate → GDP-D-mannose + Diphosphate | cytosol | 2.7.7.13 | EIY72112_1 | -
L-rhamnose transport via proton symport | H+ [extracellular space] + L-Rhamnose [extracellular space] → H+ [cytosol] + L-Rhamnose [cytosol] | several | - | EIY76278_1 | -
D sorbitol dehydrogenase  D fructose producing | NAD+ + D-Sorbitol → D-Fructose + H+ + NADH | cytosol | 1.1.1.15 | - | -

Genes: EIY72112_1, EIY76278_1